De Novo Triacylglycerol Biosynthesis TG(18:1(11Z)/24:0/22:5(4Z,7Z,10Z,13Z,16Z)) (SMP0021773, PW022648)

Organism: Homo sapiens
Category: Metabolite Pathway / Metabolic

Summary:
A triglyceride (TG, triacylglycerol, TAG, or triacylglyceride) is an ester derived from glycerol and three fatty acids. Triglycerides are the main constituents of body fat in humans and other animals, as well as vegetable fat. They are also present in the blood to enable the bidirectional transference of adipose fat and blood glucose from the liver, and are a major component of human skin oils. (Wikipedia) De novo biosynthesis of triglycerides is also known as the phosphatidic acid pathway, and it is mainly associated with the liver and adipose tissue. All membrane-localized enzymes are coloured dark green in the image. First, dihydroxyacetone phosphate (or glycerone phosphate) from glycolysis is used by the cytosolic enzyme glycerol-3-phosphate dehydrogenase [NAD(+)] to synthesize sn-glycerol 3-phosphate. Second, the mitochondrial outer membrane enzyme glycerol-3-phosphate acyltransferase esterifies an acyl-group to the sn-1 position of sn-glycerol 3-phosphate to form 1-acyl-sn-glycerol 3-phosphate (lysophosphatidic acid or LPA). The next three steps are localized to the endoplasmic reticulum membrane. The enzyme 1-acyl-sn-glycerol-3-phosphate acyltransferase converts LPA into phosphatidic acid (1,2-diacyl-sn-glycerol 3-phosphate) by esterifying an acyl-group to the sn-2 position of the glycerol backbone. Next, magnesium-dependent phosphatidate phosphatase catalyzes the conversion of phosphatidic acid into diacylglycerol. Last, the enzyme diacylglycerol O-acyltransferase synthesizes triacylglycerol from diacylglycerol and a fatty acyl-CoA.

Proteins:
Glycerol-3-phosphate acyltransferase 1, mitochondrial (GPAM, Q9HCL2); Glycerol-3-phosphate dehydrogenase [NAD(+)], cytoplasmic (GPD1, P21695); 1-acyl-sn-glycerol-3-phosphate acyltransferase alpha (AGPAT1, Q99943); Diacylglycerol O-acyltransferase 1 (DGAT1, O75907); Phosphatidate phosphatase LPIN1 (LPIN1, Q14693)

Metabolites:
Coenzyme A; DG(18:1(11Z)/24:0/0:0); Dihydroxyacetone phosphate; Glycerol 3-phosphate; Hydrogen Ion; LPA(18:1(11Z)/0:0); NAD; NADH; Osbondoyl-CoA; PA(18:1(11Z)/24:0); Phosphate; TG(18:1(11Z)/24:0/22:5(4Z,7Z,10Z,13Z,16Z)); Tetracosanoyl-CoA; Water; cis-Vaccenoyl-CoA

Reactions and transport:
1. NADH + Dihydroxyacetone phosphate + Hydrogen Ion => NAD + Glycerol 3-phosphate; catalyst: Glycerol-3-phosphate dehydrogenase [NAD(+)], cytoplasmic (GPD1)
2. Glycerol 3-phosphate + cis-Vaccenoyl-CoA => Coenzyme A + LPA(18:1(11Z)/0:0); catalyst: Glycerol-3-phosphate acyltransferase 1, mitochondrial (GPAM)
3. Tetracosanoyl-CoA + LPA(18:1(11Z)/0:0) => Coenzyme A + PA(18:1(11Z)/24:0); catalyst: 1-acyl-sn-glycerol-3-phosphate acyltransferase alpha (AGPAT1)
4. Water + PA(18:1(11Z)/24:0) => DG(18:1(11Z)/24:0/0:0) + Phosphate; catalyst: Phosphatidate phosphatase LPIN1 (LPIN1)
5. Osbondoyl-CoA + DG(18:1(11Z)/24:0/0:0) => Coenzyme A + TG(18:1(11Z)/24:0/22:5(4Z,7Z,10Z,13Z,16Z)); catalyst: Diacylglycerol O-acyltransferase 1 (DGAT1)

Linked pathways:
Glycolysis via Dihydroxyacetone phosphate

References:
PMID 18238778, PMID 21873652, PMID 16214399, PMID 8944226, PMID 24549054, PMID 7772607, PMID 14702039, PMID 17974005